TCA Cycle in an organism or community that the file does not name
Subsystem of TBhypo3219Balanced (celawson87/reverseEcology), a genome-scale metabolic model of an organism or community that the file does not name. It holds 4 reactions and 3 genes.

reaction | equation | compartment | EC | gene rule | PMID
rxn00973: citrate hydro-lyase | Citrate <=> Isocitrate | cytoplasm | 4.2.1.3 | unknown genes and (kb|g.234901.CDS.226 or kb|g.234901.CDS.377) | -
rxn01387: Isocitrate:NADP+ oxidoreductase (decarboxylating) | NADP + Isocitrate <=> H+ + Oxalosuccinate + NADPH | cytoplasm | 1.1.1.42 | kb|g.234901.CDS.606 | -
rxn00199: Oxalosuccinate:NADP+ oxidoreductase (decarboxylating) | H+ + Oxalosuccinate => CO2 + 2-Oxoglutarate | cytoplasm | 1.1.1.42 | kb|g.234901.CDS.606 | -
rxn00974: citrate hydro-lyase | Citrate <=> H2O + cis-Aconitate | cytoplasm | 4.2.1.3, 4.2.1.4 | unknown gene and (kb|g.234901.CDS.226 or kb|g.234901.CDS.377) | -